One subsystem of iECNA114_1301 (pascalaldo/bigg_models_data), a genome-scale metabolic model of an organism or community that the file does not name: 4 reactions and 4 genes.

1. glyoxalate carboligase, EC 4.1.1.47
   2 Glyoxylate + H+ => 2-Hydroxy-3-oxopropanoate + CO2  (cytosol)
   Genes: ECNA114_0485

2. glycerate kinase, EC 2.7.1.31
   ATP + (R)-Glycerate => 3-Phospho-D-glycerate + H+ + ADP  (cytosol)
   Genes: ECNA114_0491

3. Glycolate dehydrogenase (NAD), EC 1.1.1.26, 1.1.1.29, 1.1.1.79
   Glyoxylate + H+ + NADH => Glycolate + NAD+  (cytosol)
   Genes: ECNA114_3704 or ECNA114_0825

4. Glycolate dehydrogenase (NADP), EC 1.1.1.79
   Glyoxylate + H+ + NADPH => NADP+ + Glycolate  (cytosol)
   Genes: ECNA114_0825 or ECNA114_3704

Genes: ECNA114_0485, ECNA114_0491, ECNA114_3704, ECNA114_0825

Subsystem: Glyoxylate Metabolism